AGORA2 Helicobacter pylori HP260AFi: Flavonoid, isoflavonoid, and polyphenol metabolism
Organism: Helicobacter pylori HP260AFi
12 reactions and 7 genes.
Reactions are grouped by the subsystem they have in other AGORA2 strains.

- Caffeoyl-CoA + Pelargonidin 3,5-di-beta-D-glucoside <-> CoA + H+ + Pelargonidin 3-glucoside 5-caffeoylglucoside in the cytoplasm. hydroxycinnamoyl-CoA:anthocyanidin 3,5-diglucoside 5-O-glucoside-6-O-hydroxycinnamoyltransferase, encoded by HMPREF1448_RS05620.
- Caffeoyl-CoA + Delphinidin 3,5-diglucoside <-> CoA + Delphinidin 3-glucoside 5-caffoyl-glucoside + H+ in the cytoplasm. hydroxycinnamoyl-CoA:anthocyanidin 3,5-diglucoside 5-O-glucoside-6-O-hydroxycinnamoyltransferase, encoded by HMPREF1448_RS05620.
- 4-coumaroyl-CoA(4-) + Pelargonidin 3,5-di-beta-D-glucoside <-> Pelargonidin 3-O-beta-D-glucoside 5-O-(6-coumaroyl-beta-D-glucoside) + CoA in the cytoplasm. hydroxycinnamoyl-CoA:anthocyanidin 3,5-diglucoside 5-O-glucoside-6-O-hydroxycinnamoyltransferase, encoded by HMPREF1448_RS05620.
- 4-coumaroyl-CoA(4-) + Delphinidin 3,5-diglucoside <-> Delphinidin 3-O-beta-D-glucoside 5-O-(6-coumaroyl-beta-D-glucoside) + CoA in the cytoplasm. hydroxycinnamoyl-CoA:anthocyanidin 3,5-diglucoside 5-O-glucoside-6-O-hydroxycinnamoyltransferase, encoded by HMPREF1448_RS05620.
- Caffeoyl-CoA + Cyanin <-> Cyanidin 3-glucoside 5-caffeoylglucoside + CoA + H+ in the cytoplasm. hydroxycinnamoyl-CoA:anthocyanidin 3,5-diglucoside 5-O-glucoside-6-O-hydroxycinnamoyltransferase, encoded by HMPREF1448_RS05620.
- 4-coumaroyl-CoA(4-) + Cyanin <-> Cyanidin 3-O-beta-D-glucoside 5-O-(6-coumaroyl-beta-D-glucoside) + CoA in the cytoplasm. hydroxycinnamoyl-CoA:anthocyanidin 3,5-diglucoside 5-O-glucoside-6-O-hydroxycinnamoyltransferase, encoded by HMPREF1448_RS05620.
- anthranilate + Malonyl-CoA <-> CoA + N-Malonylanthranilate in the cytoplasm. Malonyl-CoA:anthranilate N-malonyltransferase, encoded by HMPREF1448_RS04975.
- 16-Methoxy-2,3-dihydro-3-hydroxytabersonine + S-Adenosyl-L-methionine <-> S-Adenosyl-L-homocysteine + Deacetoxyvindoline + H+ in the cytoplasm. S-adenosyl-L-methionine:16-methoxy-2,3-dihydro-3-hydroxytabersonine N-methyltransferase, encoded by WP_001952240.1 or HMPREF1448_RS07735.
- S-Adenosyl-L-methionine + Apigenin <-> Acacetin + S-Adenosyl-L-homocysteine + H+ in the cytoplasm. S-Adenosyl-L-methionine:5,7,4-trihydroxyflavone 4-O-methyltransferase, encoded by HMPREF1448_RS05990.
- NAD+ + (R)-Mandelate <-> Benzoylformate + H+ + NADH in the cytoplasm. (R)-mandelate:NAD+ 2-oxidoreductase, encoded by WP_001952364.1 or HMPREF1448_RS03410.
- H2O + NAD+ + (R)-(+)-Citronellal <-> Citronellate + 2 H+ + NADH in the cytoplasm. (R)-(+)-Citronellal:NAD+ Oxidoreductase, encoded by HMPREF1448_RS03410 or WP_001952364.1.
- H2O + NAD+ + (S)-3,7-Dimethyloct-6-enal <-> Citronellate + 2 H+ + NADH in the cytoplasm. (S)-(-)-Citronellal:NAD+ Oxidoreductase, encoded by HMPREF1448_RS03410 or WP_001952364.1.

Genes: HMPREF1448_RS05620, HMPREF1448_RS04975, WP_001952240.1, HMPREF1448_RS07735, WP_001952364.1, HMPREF1448_RS03410, HMPREF1448_RS05990